modelSCE_galactosidase (edkerk/pcSecYeastSpecies): Reactions with no subsystem (part 87 of 120)
Organism: Saccharomyces cerevisiae S288C
21264 reactions and 874 genes.

reaction | equation | compartment | EC | gene rule | PMID
r_YGL017W_peptide_translation | 2018 H2O + 1009 ATP + 1009 GTP + 25 Ala-tRNA(Ala) + 21 Arg-tRNA(Arg) + 25 Asn-tRNA(Asn) + 25 Asp-tRNA(Asp) + 15 Cys-tRNA(Cys) + 12 Gln-tRNA(Gln) + 42 Glu-tRNA(Glu) + 33 Gly-tRNA(Gly) + 12 His-tRNA(His) + 32 Ile-tRNA(Ile) + 42 Leu-tRNA(Leu) + 38 Lys-tRNA(Lys) + 18 Met-tRNA(Met) + 22 Phe-tRNA(Phe) + 25 Pro-tRNA(Pro) + 29 Ser-tRNA(Ser) + 21 Thr-tRNA(Thr) + 7 Trp-tRNA(Trp) + 32 Tyr-tRNA(Tyr) + 28 Val-tRNA(Val) → 2018 H+ + 2018 phosphate + 1009 ADP + 1009 GDP + 25 tRNA(Ala) + 21 tRNA(Arg) + 25 tRNA(Asn) + 25 tRNA(Asp) + 15 tRNA(Cys) + 12 tRNA(Gln) + 42 tRNA(Glu) + 33 tRNA(Gly) + 12 tRNA(His) + 32 tRNA(Ile) + 42 tRNA(Leu) + 38 tRNA(Lys) + 18 tRNA(Met) + 22 tRNA(Phe) + 25 tRNA(Pro) + 29 tRNA(Ser) + 21 tRNA(Thr) + 7 tRNA(Trp) + 32 tRNA(Tyr) + 28 tRNA(Val) + YGL017W_peptide | cytoplasm | - | - | -
r_YGL022W_peptide_translation | 2878 H2O + 1439 ATP + 1439 GTP + 59 Ala-tRNA(Ala) + 32 Arg-tRNA(Arg) + 19 Asn-tRNA(Asn) + 38 Asp-tRNA(Asp) + 5 Cys-tRNA(Cys) + 14 Gln-tRNA(Gln) + 24 Glu-tRNA(Glu) + 46 Gly-tRNA(Gly) + 12 His-tRNA(His) + 57 Ile-tRNA(Ile) + 72 Leu-tRNA(Leu) + 32 Lys-tRNA(Lys) + 23 Met-tRNA(Met) + 53 Phe-tRNA(Phe) + 26 Pro-tRNA(Pro) + 51 Ser-tRNA(Ser) + 43 Thr-tRNA(Thr) + 21 Trp-tRNA(Trp) + 37 Tyr-tRNA(Tyr) + 55 Val-tRNA(Val) → 2878 H+ + 2878 phosphate + 1439 ADP + 1439 GDP + 59 tRNA(Ala) + 32 tRNA(Arg) + 19 tRNA(Asn) + 38 tRNA(Asp) + 5 tRNA(Cys) + 14 tRNA(Gln) + 24 tRNA(Glu) + 46 tRNA(Gly) + 12 tRNA(His) + 57 tRNA(Ile) + 72 tRNA(Leu) + 32 tRNA(Lys) + 23 tRNA(Met) + 53 tRNA(Phe) + 26 tRNA(Pro) + 51 tRNA(Ser) + 43 tRNA(Thr) + 21 tRNA(Trp) + 37 tRNA(Tyr) + 55 tRNA(Val) + YGL022W_peptide | cytoplasm | - | - | -
r_YGL026C_peptide_translation | 2834 H2O + 1417 ATP + 1417 GTP + 64 Ala-tRNA(Ala) + 28 Arg-tRNA(Arg) + 26 Asn-tRNA(Asn) + 40 Asp-tRNA(Asp) + 7 Cys-tRNA(Cys) + 27 Gln-tRNA(Gln) + 42 Glu-tRNA(Glu) + 66 Gly-tRNA(Gly) + 19 His-tRNA(His) + 34 Ile-tRNA(Ile) + 62 Leu-tRNA(Leu) + 44 Lys-tRNA(Lys) + 12 Met-tRNA(Met) + 32 Phe-tRNA(Phe) + 31 Pro-tRNA(Pro) + 43 Ser-tRNA(Ser) + 46 Thr-tRNA(Thr) + 5 Trp-tRNA(Trp) + 19 Tyr-tRNA(Tyr) + 61 Val-tRNA(Val) → 2834 H+ + 2834 phosphate + 1417 ADP + 1417 GDP + 64 tRNA(Ala) + 28 tRNA(Arg) + 26 tRNA(Asn) + 40 tRNA(Asp) + 7 tRNA(Cys) + 27 tRNA(Gln) + 42 tRNA(Glu) + 66 tRNA(Gly) + 19 tRNA(His) + 34 tRNA(Ile) + 62 tRNA(Leu) + 44 tRNA(Lys) + 12 tRNA(Met) + 32 tRNA(Phe) + 31 tRNA(Pro) + 43 tRNA(Ser) + 46 tRNA(Thr) + 5 tRNA(Trp) + 19 tRNA(Tyr) + 61 tRNA(Val) + YGL026C_peptide | cytoplasm | - | - | -
r_YGL027C_peptide_translation | 3338 H2O + 1669 ATP + 1669 GTP + 36 Ala-tRNA(Ala) + 33 Arg-tRNA(Arg) + 48 Asn-tRNA(Asn) + 52 Asp-tRNA(Asp) + 8 Cys-tRNA(Cys) + 32 Gln-tRNA(Gln) + 71 Glu-tRNA(Glu) + 50 Gly-tRNA(Gly) + 18 His-tRNA(His) + 52 Ile-tRNA(Ile) + 78 Leu-tRNA(Leu) + 51 Lys-tRNA(Lys) + 20 Met-tRNA(Met) + 49 Phe-tRNA(Phe) + 37 Pro-tRNA(Pro) + 60 Ser-tRNA(Ser) + 36 Thr-tRNA(Thr) + 19 Trp-tRNA(Trp) + 41 Tyr-tRNA(Tyr) + 43 Val-tRNA(Val) → 3338 H+ + 3338 phosphate + 1669 ADP + 1669 GDP + 36 tRNA(Ala) + 33 tRNA(Arg) + 48 tRNA(Asn) + 52 tRNA(Asp) + 8 tRNA(Cys) + 32 tRNA(Gln) + 71 tRNA(Glu) + 50 tRNA(Gly) + 18 tRNA(His) + 52 tRNA(Ile) + 78 tRNA(Leu) + 51 tRNA(Lys) + 20 tRNA(Met) + 49 tRNA(Phe) + 37 tRNA(Pro) + 60 tRNA(Ser) + 36 tRNA(Thr) + 19 tRNA(Trp) + 41 tRNA(Tyr) + 43 tRNA(Val) + YGL027C_peptide | cytoplasm | - | - | -
r_YGL037C_peptide_translation | 870 H2O + 435 ATP + 435 GTP + 9 Ala-tRNA(Ala) + 7 Arg-tRNA(Arg) + 9 Asn-tRNA(Asn) + 21 Asp-tRNA(Asp) + 2 Cys-tRNA(Cys) + 6 Gln-tRNA(Gln) + 12 Glu-tRNA(Glu) + 8 Gly-tRNA(Gly) + 12 His-tRNA(His) + 16 Ile-tRNA(Ile) + 14 Leu-tRNA(Leu) + 18 Lys-tRNA(Lys) + 6 Met-tRNA(Met) + 5 Phe-tRNA(Phe) + 10 Pro-tRNA(Pro) + 12 Ser-tRNA(Ser) + 15 Thr-tRNA(Thr) + 5 Trp-tRNA(Trp) + 10 Tyr-tRNA(Tyr) + 20 Val-tRNA(Val) → 870 H+ + 870 phosphate + 435 ADP + 435 GDP + 9 tRNA(Ala) + 7 tRNA(Arg) + 9 tRNA(Asn) + 21 tRNA(Asp) + 2 tRNA(Cys) + 6 tRNA(Gln) + 12 tRNA(Glu) + 8 tRNA(Gly) + 12 tRNA(His) + 16 tRNA(Ile) + 14 tRNA(Leu) + 18 tRNA(Lys) + 6 tRNA(Met) + 5 tRNA(Phe) + 10 tRNA(Pro) + 12 tRNA(Ser) + 15 tRNA(Thr) + 5 tRNA(Trp) + 10 tRNA(Tyr) + 20 tRNA(Val) + YGL037C_peptide | cytoplasm | - | - | -
r_YGL038C_peptide_translation | 1926 H2O + 963 ATP + 963 GTP + 19 Ala-tRNA(Ala) + 18 Arg-tRNA(Arg) + 31 Asn-tRNA(Asn) + 38 Asp-tRNA(Asp) + Cys-tRNA(Cys) + 21 Gln-tRNA(Gln) + 18 Glu-tRNA(Glu) + 17 Gly-tRNA(Gly) + 11 His-tRNA(His) + 35 Ile-tRNA(Ile) + 44 Leu-tRNA(Leu) + 38 Lys-tRNA(Lys) + 13 Met-tRNA(Met) + 22 Phe-tRNA(Phe) + 30 Pro-tRNA(Pro) + 51 Ser-tRNA(Ser) + 23 Thr-tRNA(Thr) + 11 Trp-tRNA(Trp) + 18 Tyr-tRNA(Tyr) + 22 Val-tRNA(Val) → 1926 H+ + 1926 phosphate + 963 ADP + 963 GDP + 19 tRNA(Ala) + 18 tRNA(Arg) + 31 tRNA(Asn) + 38 tRNA(Asp) + tRNA(Cys) + 21 tRNA(Gln) + 18 tRNA(Glu) + 17 tRNA(Gly) + 11 tRNA(His) + 35 tRNA(Ile) + 44 tRNA(Leu) + 38 tRNA(Lys) + 13 tRNA(Met) + 22 tRNA(Phe) + 30 tRNA(Pro) + 51 tRNA(Ser) + 23 tRNA(Thr) + 11 tRNA(Trp) + 18 tRNA(Tyr) + 22 tRNA(Val) + YGL038C_peptide | cytoplasm | - | - | -
r_YGL040C_peptide_translation | 1374 H2O + 687 ATP + 687 GTP + 34 Ala-tRNA(Ala) + 21 Arg-tRNA(Arg) + 13 Asn-tRNA(Asn) + 24 Asp-tRNA(Asp) + 9 Cys-tRNA(Cys) + 6 Gln-tRNA(Gln) + 19 Glu-tRNA(Glu) + 26 Gly-tRNA(Gly) + 9 His-tRNA(His) + 26 Ile-tRNA(Ile) + 34 Leu-tRNA(Leu) + 15 Lys-tRNA(Lys) + 7 Met-tRNA(Met) + 14 Phe-tRNA(Phe) + 20 Pro-tRNA(Pro) + 19 Ser-tRNA(Ser) + 13 Thr-tRNA(Thr) + 2 Trp-tRNA(Trp) + 14 Tyr-tRNA(Tyr) + 18 Val-tRNA(Val) → 1374 H+ + 1374 phosphate + 687 ADP + 687 GDP + 34 tRNA(Ala) + 21 tRNA(Arg) + 13 tRNA(Asn) + 24 tRNA(Asp) + 9 tRNA(Cys) + 6 tRNA(Gln) + 19 tRNA(Glu) + 26 tRNA(Gly) + 9 tRNA(His) + 26 tRNA(Ile) + 34 tRNA(Leu) + 15 tRNA(Lys) + 7 tRNA(Met) + 14 tRNA(Phe) + 20 tRNA(Pro) + 19 tRNA(Ser) + 13 tRNA(Thr) + 2 tRNA(Trp) + 14 tRNA(Tyr) + 18 tRNA(Val) + YGL040C_peptide | cytoplasm | - | - | -
r_YGL047W_peptide_translation | 814 H2O + 407 ATP + 407 GTP + 8 Ala-tRNA(Ala) + 9 Arg-tRNA(Arg) + 6 Asn-tRNA(Asn) + 10 Asp-tRNA(Asp) + 6 Cys-tRNA(Cys) + 13 Gln-tRNA(Gln) + 13 Glu-tRNA(Glu) + 15 Gly-tRNA(Gly) + 4 His-tRNA(His) + 16 Ile-tRNA(Ile) + 20 Leu-tRNA(Leu) + 10 Lys-tRNA(Lys) + 5 Met-tRNA(Met) + 12 Phe-tRNA(Phe) + 8 Pro-tRNA(Pro) + 17 Ser-tRNA(Ser) + 9 Thr-tRNA(Thr) + Trp-tRNA(Trp) + 6 Tyr-tRNA(Tyr) + 15 Val-tRNA(Val) → 814 H+ + 814 phosphate + 407 ADP + 407 GDP + 8 tRNA(Ala) + 9 tRNA(Arg) + 6 tRNA(Asn) + 10 tRNA(Asp) + 6 tRNA(Cys) + 13 tRNA(Gln) + 13 tRNA(Glu) + 15 tRNA(Gly) + 4 tRNA(His) + 16 tRNA(Ile) + 20 tRNA(Leu) + 10 tRNA(Lys) + 5 tRNA(Met) + 12 tRNA(Phe) + 8 tRNA(Pro) + 17 tRNA(Ser) + 9 tRNA(Thr) + tRNA(Trp) + 6 tRNA(Tyr) + 15 tRNA(Val) + YGL047W_peptide | cytoplasm | - | - | -
r_YGL055W_peptide_translation | 2046 H2O + 1023 ATP + 1023 GTP + 35 Ala-tRNA(Ala) + 22 Arg-tRNA(Arg) + 24 Asn-tRNA(Asn) + 28 Asp-tRNA(Asp) + 4 Cys-tRNA(Cys) + 15 Gln-tRNA(Gln) + 23 Glu-tRNA(Glu) + 37 Gly-tRNA(Gly) + 21 His-tRNA(His) + 38 Ile-tRNA(Ile) + 42 Leu-tRNA(Leu) + 38 Lys-tRNA(Lys) + 15 Met-tRNA(Met) + 25 Phe-tRNA(Phe) + 18 Pro-tRNA(Pro) + 31 Ser-tRNA(Ser) + 29 Thr-tRNA(Thr) + 15 Trp-tRNA(Trp) + 24 Tyr-tRNA(Tyr) + 27 Val-tRNA(Val) → 2046 H+ + 2046 phosphate + 1023 ADP + 1023 GDP + 35 tRNA(Ala) + 22 tRNA(Arg) + 24 tRNA(Asn) + 28 tRNA(Asp) + 4 tRNA(Cys) + 15 tRNA(Gln) + 23 tRNA(Glu) + 37 tRNA(Gly) + 21 tRNA(His) + 38 tRNA(Ile) + 42 tRNA(Leu) + 38 tRNA(Lys) + 15 tRNA(Met) + 25 tRNA(Phe) + 18 tRNA(Pro) + 31 tRNA(Ser) + 29 tRNA(Thr) + 15 tRNA(Trp) + 24 tRNA(Tyr) + 27 tRNA(Val) + YGL055W_peptide | cytoplasm | - | - | -
r_YGL062W_peptide_translation | 4718 H2O + 2359 ATP + 2359 GTP + 102 Ala-tRNA(Ala) + 66 Arg-tRNA(Arg) + 46 Asn-tRNA(Asn) + 77 Asp-tRNA(Asp) + 12 Cys-tRNA(Cys) + 50 Gln-tRNA(Gln) + 75 Glu-tRNA(Glu) + 90 Gly-tRNA(Gly) + 29 His-tRNA(His) + 72 Ile-tRNA(Ile) + 104 Leu-tRNA(Leu) + 65 Lys-tRNA(Lys) + 27 Met-tRNA(Met) + 47 Phe-tRNA(Phe) + 55 Pro-tRNA(Pro) + 60 Ser-tRNA(Ser) + 63 Thr-tRNA(Thr) + 8 Trp-tRNA(Trp) + 31 Tyr-tRNA(Tyr) + 100 Val-tRNA(Val) → 4718 H+ + 4718 phosphate + 2359 ADP + 2359 GDP + 102 tRNA(Ala) + 66 tRNA(Arg) + 46 tRNA(Asn) + 77 tRNA(Asp) + 12 tRNA(Cys) + 50 tRNA(Gln) + 75 tRNA(Glu) + 90 tRNA(Gly) + 29 tRNA(His) + 72 tRNA(Ile) + 104 tRNA(Leu) + 65 tRNA(Lys) + 27 tRNA(Met) + 47 tRNA(Phe) + 55 tRNA(Pro) + 60 tRNA(Ser) + 63 tRNA(Thr) + 8 tRNA(Trp) + 31 tRNA(Tyr) + 100 tRNA(Val) + YGL062W_peptide | cytoplasm | - | - | -
r_YGL063W_peptide_translation | 1486 H2O + 743 ATP + 743 GTP + 27 Ala-tRNA(Ala) + 28 Arg-tRNA(Arg) + 16 Asn-tRNA(Asn) + 15 Asp-tRNA(Asp) + 11 Cys-tRNA(Cys) + 18 Gln-tRNA(Gln) + 20 Glu-tRNA(Glu) + 26 Gly-tRNA(Gly) + 11 His-tRNA(His) + 20 Ile-tRNA(Ile) + 40 Leu-tRNA(Leu) + 16 Lys-tRNA(Lys) + 10 Met-tRNA(Met) + 15 Phe-tRNA(Phe) + 21 Pro-tRNA(Pro) + 21 Ser-tRNA(Ser) + 17 Thr-tRNA(Thr) + 5 Trp-tRNA(Trp) + 14 Tyr-tRNA(Tyr) + 20 Val-tRNA(Val) → 1486 H+ + 1486 phosphate + 743 ADP + 743 GDP + 27 tRNA(Ala) + 28 tRNA(Arg) + 16 tRNA(Asn) + 15 tRNA(Asp) + 11 tRNA(Cys) + 18 tRNA(Gln) + 20 tRNA(Glu) + 26 tRNA(Gly) + 11 tRNA(His) + 20 tRNA(Ile) + 40 tRNA(Leu) + 16 tRNA(Lys) + 10 tRNA(Met) + 15 tRNA(Phe) + 21 tRNA(Pro) + 21 tRNA(Ser) + 17 tRNA(Thr) + 5 tRNA(Trp) + 14 tRNA(Tyr) + 20 tRNA(Val) + YGL063W_peptide | cytoplasm | - | - | -
r_YGL065C_peptide_translation | 2018 H2O + 1009 ATP + 1009 GTP + 30 Ala-tRNA(Ala) + 15 Arg-tRNA(Arg) + 25 Asn-tRNA(Asn) + 22 Asp-tRNA(Asp) + 6 Cys-tRNA(Cys) + 19 Gln-tRNA(Gln) + 37 Glu-tRNA(Glu) + 22 Gly-tRNA(Gly) + 10 His-tRNA(His) + 43 Ile-tRNA(Ile) + 53 Leu-tRNA(Leu) + 37 Lys-tRNA(Lys) + 9 Met-tRNA(Met) + 37 Phe-tRNA(Phe) + 19 Pro-tRNA(Pro) + 32 Ser-tRNA(Ser) + 23 Thr-tRNA(Thr) + 7 Trp-tRNA(Trp) + 25 Tyr-tRNA(Tyr) + 33 Val-tRNA(Val) → 2018 H+ + 2018 phosphate + 1009 ADP + 1009 GDP + 30 tRNA(Ala) + 15 tRNA(Arg) + 25 tRNA(Asn) + 22 tRNA(Asp) + 6 tRNA(Cys) + 19 tRNA(Gln) + 37 tRNA(Glu) + 22 tRNA(Gly) + 10 tRNA(His) + 43 tRNA(Ile) + 53 tRNA(Leu) + 37 tRNA(Lys) + 9 tRNA(Met) + 37 tRNA(Phe) + 19 tRNA(Pro) + 32 tRNA(Ser) + 23 tRNA(Thr) + 7 tRNA(Trp) + 25 tRNA(Tyr) + 33 tRNA(Val) + YGL065C_peptide | cytoplasm | - | - | -
r_YGL067W_peptide_translation | 1542 H2O + 771 ATP + 771 GTP + 16 Ala-tRNA(Ala) + 16 Arg-tRNA(Arg) + 27 Asn-tRNA(Asn) + 20 Asp-tRNA(Asp) + 13 Cys-tRNA(Cys) + 10 Gln-tRNA(Gln) + 23 Glu-tRNA(Glu) + 20 Gly-tRNA(Gly) + 6 His-tRNA(His) + 29 Ile-tRNA(Ile) + 33 Leu-tRNA(Leu) + 23 Lys-tRNA(Lys) + 5 Met-tRNA(Met) + 23 Phe-tRNA(Phe) + 17 Pro-tRNA(Pro) + 35 Ser-tRNA(Ser) + 26 Thr-tRNA(Thr) + 5 Trp-tRNA(Trp) + 16 Tyr-tRNA(Tyr) + 22 Val-tRNA(Val) → 1542 H+ + 1542 phosphate + 771 ADP + 771 GDP + 16 tRNA(Ala) + 16 tRNA(Arg) + 27 tRNA(Asn) + 20 tRNA(Asp) + 13 tRNA(Cys) + 10 tRNA(Gln) + 23 tRNA(Glu) + 20 tRNA(Gly) + 6 tRNA(His) + 29 tRNA(Ile) + 33 tRNA(Leu) + 23 tRNA(Lys) + 5 tRNA(Met) + 23 tRNA(Phe) + 17 tRNA(Pro) + 35 tRNA(Ser) + 26 tRNA(Thr) + 5 tRNA(Trp) + 16 tRNA(Tyr) + 22 tRNA(Val) + YGL067W_peptide | cytoplasm | - | - | -
r_YGL077C_peptide_translation | 2258 H2O + 1129 ATP + 1129 GTP + 46 Ala-tRNA(Ala) + 12 Arg-tRNA(Arg) + 23 Asn-tRNA(Asn) + 17 Asp-tRNA(Asp) + 16 Cys-tRNA(Cys) + 9 Gln-tRNA(Gln) + 23 Glu-tRNA(Glu) + 43 Gly-tRNA(Gly) + 14 His-tRNA(His) + 45 Ile-tRNA(Ile) + 54 Leu-tRNA(Leu) + 24 Lys-tRNA(Lys) + 16 Met-tRNA(Met) + 43 Phe-tRNA(Phe) + 22 Pro-tRNA(Pro) + 57 Ser-tRNA(Ser) + 28 Thr-tRNA(Thr) + 15 Trp-tRNA(Trp) + 19 Tyr-tRNA(Tyr) + 38 Val-tRNA(Val) → 2258 H+ + 2258 phosphate + 1129 ADP + 1129 GDP + 46 tRNA(Ala) + 12 tRNA(Arg) + 23 tRNA(Asn) + 17 tRNA(Asp) + 16 tRNA(Cys) + 9 tRNA(Gln) + 23 tRNA(Glu) + 43 tRNA(Gly) + 14 tRNA(His) + 45 tRNA(Ile) + 54 tRNA(Leu) + 24 tRNA(Lys) + 16 tRNA(Met) + 43 tRNA(Phe) + 22 tRNA(Pro) + 57 tRNA(Ser) + 28 tRNA(Thr) + 15 tRNA(Trp) + 19 tRNA(Tyr) + 38 tRNA(Val) + YGL077C_peptide | cytoplasm | - | - | -
r_YGL080W_peptide_translation | 526 H2O + 263 ATP + 263 GTP + 10 Ala-tRNA(Ala) + 3 Arg-tRNA(Arg) + 4 Asn-tRNA(Asn) + 4 Asp-tRNA(Asp) + Cys-tRNA(Cys) + 6 Gln-tRNA(Gln) + 7 Glu-tRNA(Glu) + 7 Gly-tRNA(Gly) + 2 His-tRNA(His) + 7 Ile-tRNA(Ile) + 12 Leu-tRNA(Leu) + 15 Lys-tRNA(Lys) + 4 Met-tRNA(Met) + 9 Phe-tRNA(Phe) + 6 Pro-tRNA(Pro) + 7 Ser-tRNA(Ser) + 11 Thr-tRNA(Thr) + 2 Trp-tRNA(Trp) + 9 Tyr-tRNA(Tyr) + 5 Val-tRNA(Val) → 526 H+ + 526 phosphate + 263 ADP + 263 GDP + 10 tRNA(Ala) + 3 tRNA(Arg) + 4 tRNA(Asn) + 4 tRNA(Asp) + tRNA(Cys) + 6 tRNA(Gln) + 7 tRNA(Glu) + 7 tRNA(Gly) + 2 tRNA(His) + 7 tRNA(Ile) + 12 tRNA(Leu) + 15 tRNA(Lys) + 4 tRNA(Met) + 9 tRNA(Phe) + 6 tRNA(Pro) + 7 tRNA(Ser) + 11 tRNA(Thr) + 2 tRNA(Trp) + 9 tRNA(Tyr) + 5 tRNA(Val) + YGL080W_peptide | cytoplasm | - | - | -
r_YGL084C_peptide_translation | 2246 H2O + 1123 ATP + 1123 GTP + 36 Ala-tRNA(Ala) + 29 Arg-tRNA(Arg) + 27 Asn-tRNA(Asn) + 20 Asp-tRNA(Asp) + 6 Cys-tRNA(Cys) + 9 Gln-tRNA(Gln) + 18 Glu-tRNA(Glu) + 21 Gly-tRNA(Gly) + 14 His-tRNA(His) + 55 Ile-tRNA(Ile) + 71 Leu-tRNA(Leu) + 28 Lys-tRNA(Lys) + 13 Met-tRNA(Met) + 45 Phe-tRNA(Phe) + 20 Pro-tRNA(Pro) + 44 Ser-tRNA(Ser) + 25 Thr-tRNA(Thr) + 18 Trp-tRNA(Trp) + 28 Tyr-tRNA(Tyr) + 34 Val-tRNA(Val) → 2246 H+ + 2246 phosphate + 1123 ADP + 1123 GDP + 36 tRNA(Ala) + 29 tRNA(Arg) + 27 tRNA(Asn) + 20 tRNA(Asp) + 6 tRNA(Cys) + 9 tRNA(Gln) + 18 tRNA(Glu) + 21 tRNA(Gly) + 14 tRNA(His) + 55 tRNA(Ile) + 71 tRNA(Leu) + 28 tRNA(Lys) + 13 tRNA(Met) + 45 tRNA(Phe) + 20 tRNA(Pro) + 44 tRNA(Ser) + 25 tRNA(Thr) + 18 tRNA(Trp) + 28 tRNA(Tyr) + 34 tRNA(Val) + YGL084C_peptide | cytoplasm | - | - | -
r_YGL104C_peptide_translation | 1950 H2O + 975 ATP + 975 GTP + 22 Ala-tRNA(Ala) + 20 Arg-tRNA(Arg) + 22 Asn-tRNA(Asn) + 12 Asp-tRNA(Asp) + 11 Cys-tRNA(Cys) + 18 Gln-tRNA(Gln) + 13 Glu-tRNA(Glu) + 35 Gly-tRNA(Gly) + 8 His-tRNA(His) + 62 Ile-tRNA(Ile) + 55 Leu-tRNA(Leu) + 19 Lys-tRNA(Lys) + 15 Met-tRNA(Met) + 27 Phe-tRNA(Phe) + 19 Pro-tRNA(Pro) + 45 Ser-tRNA(Ser) + 25 Thr-tRNA(Thr) + 10 Trp-tRNA(Trp) + 16 Tyr-tRNA(Tyr) + 33 Val-tRNA(Val) → 1950 H+ + 1950 phosphate + 975 ADP + 975 GDP + 22 tRNA(Ala) + 20 tRNA(Arg) + 22 tRNA(Asn) + 12 tRNA(Asp) + 11 tRNA(Cys) + 18 tRNA(Gln) + 13 tRNA(Glu) + 35 tRNA(Gly) + 8 tRNA(His) + 62 tRNA(Ile) + 55 tRNA(Leu) + 19 tRNA(Lys) + 15 tRNA(Met) + 27 tRNA(Phe) + 19 tRNA(Pro) + 45 tRNA(Ser) + 25 tRNA(Thr) + 10 tRNA(Trp) + 16 tRNA(Tyr) + 33 tRNA(Val) + YGL104C_peptide | cytoplasm | - | - | -
r_YGL119W_peptide_translation | 2010 H2O + 1005 ATP + 1005 GTP + 35 Ala-tRNA(Ala) + 30 Arg-tRNA(Arg) + 22 Asn-tRNA(Asn) + 23 Asp-tRNA(Asp) + 6 Cys-tRNA(Cys) + 15 Gln-tRNA(Gln) + 36 Glu-tRNA(Glu) + 26 Gly-tRNA(Gly) + 8 His-tRNA(His) + 27 Ile-tRNA(Ile) + 55 Leu-tRNA(Leu) + 46 Lys-tRNA(Lys) + 18 Met-tRNA(Met) + 22 Phe-tRNA(Phe) + 18 Pro-tRNA(Pro) + 44 Ser-tRNA(Ser) + 27 Thr-tRNA(Thr) + 4 Trp-tRNA(Trp) + 15 Tyr-tRNA(Tyr) + 25 Val-tRNA(Val) → 2010 H+ + 2010 phosphate + 1005 ADP + 1005 GDP + 35 tRNA(Ala) + 30 tRNA(Arg) + 22 tRNA(Asn) + 23 tRNA(Asp) + 6 tRNA(Cys) + 15 tRNA(Gln) + 36 tRNA(Glu) + 26 tRNA(Gly) + 8 tRNA(His) + 27 tRNA(Ile) + 55 tRNA(Leu) + 46 tRNA(Lys) + 18 tRNA(Met) + 22 tRNA(Phe) + 18 tRNA(Pro) + 44 tRNA(Ser) + 27 tRNA(Thr) + 4 tRNA(Trp) + 15 tRNA(Tyr) + 25 tRNA(Val) + YGL119W_peptide | cytoplasm | - | - | -
r_YGL125W_peptide_translation | 2406 H2O + 1203 ATP + 1203 GTP + 30 Ala-tRNA(Ala) + 22 Arg-tRNA(Arg) + 37 Asn-tRNA(Asn) + 44 Asp-tRNA(Asp) + 10 Cys-tRNA(Cys) + 27 Gln-tRNA(Gln) + 30 Glu-tRNA(Glu) + 32 Gly-tRNA(Gly) + 17 His-tRNA(His) + 52 Ile-tRNA(Ile) + 60 Leu-tRNA(Leu) + 35 Lys-tRNA(Lys) + 15 Met-tRNA(Met) + 23 Phe-tRNA(Phe) + 37 Pro-tRNA(Pro) + 40 Ser-tRNA(Ser) + 27 Thr-tRNA(Thr) + 13 Trp-tRNA(Trp) + 25 Tyr-tRNA(Tyr) + 25 Val-tRNA(Val) → 2406 H+ + 2406 phosphate + 1203 ADP + 1203 GDP + 30 tRNA(Ala) + 22 tRNA(Arg) + 37 tRNA(Asn) + 44 tRNA(Asp) + 10 tRNA(Cys) + 27 tRNA(Gln) + 30 tRNA(Glu) + 32 tRNA(Gly) + 17 tRNA(His) + 52 tRNA(Ile) + 60 tRNA(Leu) + 35 tRNA(Lys) + 15 tRNA(Met) + 23 tRNA(Phe) + 37 tRNA(Pro) + 40 tRNA(Ser) + 27 tRNA(Thr) + 13 tRNA(Trp) + 25 tRNA(Tyr) + 25 tRNA(Val) + YGL125W_peptide | cytoplasm | - | - | -
r_YGL142C_peptide_translation | 2470 H2O + 1235 ATP + 1235 GTP + 29 Ala-tRNA(Ala) + 27 Arg-tRNA(Arg) + 15 Asn-tRNA(Asn) + 26 Asp-tRNA(Asp) + 4 Cys-tRNA(Cys) + 13 Gln-tRNA(Gln) + 32 Glu-tRNA(Glu) + 22 Gly-tRNA(Gly) + 17 His-tRNA(His) + 44 Ile-tRNA(Ile) + 89 Leu-tRNA(Leu) + 35 Lys-tRNA(Lys) + 11 Met-tRNA(Met) + 65 Phe-tRNA(Phe) + 33 Pro-tRNA(Pro) + 52 Ser-tRNA(Ser) + 28 Thr-tRNA(Thr) + 15 Trp-tRNA(Trp) + 32 Tyr-tRNA(Tyr) + 28 Val-tRNA(Val) → 2470 H+ + 2470 phosphate + 1235 ADP + 1235 GDP + 29 tRNA(Ala) + 27 tRNA(Arg) + 15 tRNA(Asn) + 26 tRNA(Asp) + 4 tRNA(Cys) + 13 tRNA(Gln) + 32 tRNA(Glu) + 22 tRNA(Gly) + 17 tRNA(His) + 44 tRNA(Ile) + 89 tRNA(Leu) + 35 tRNA(Lys) + 11 tRNA(Met) + 65 tRNA(Phe) + 33 tRNA(Pro) + 52 tRNA(Ser) + 28 tRNA(Thr) + 15 tRNA(Trp) + 32 tRNA(Tyr) + 28 tRNA(Val) + YGL142C_peptide | cytoplasm | - | - | -
r_YGL148W_peptide_translation | 1510 H2O + 755 ATP + 755 GTP + 28 Ala-tRNA(Ala) + 22 Arg-tRNA(Arg) + 13 Asn-tRNA(Asn) + 20 Asp-tRNA(Asp) + 5 Cys-tRNA(Cys) + 13 Gln-tRNA(Gln) + 25 Glu-tRNA(Glu) + 36 Gly-tRNA(Gly) + 8 His-tRNA(His) + 24 Ile-tRNA(Ile) + 20 Leu-tRNA(Leu) + 24 Lys-tRNA(Lys) + 12 Met-tRNA(Met) + 17 Phe-tRNA(Phe) + 21 Pro-tRNA(Pro) + 31 Ser-tRNA(Ser) + 24 Thr-tRNA(Thr) + 8 Tyr-tRNA(Tyr) + 26 Val-tRNA(Val) → 1510 H+ + 1510 phosphate + 755 ADP + 755 GDP + 28 tRNA(Ala) + 22 tRNA(Arg) + 13 tRNA(Asn) + 20 tRNA(Asp) + 5 tRNA(Cys) + 13 tRNA(Gln) + 25 tRNA(Glu) + 36 tRNA(Gly) + 8 tRNA(His) + 24 tRNA(Ile) + 20 tRNA(Leu) + 24 tRNA(Lys) + 12 tRNA(Met) + 17 tRNA(Phe) + 21 tRNA(Pro) + 31 tRNA(Ser) + 24 tRNA(Thr) + 8 tRNA(Tyr) + 26 tRNA(Val) + YGL148W_peptide | cytoplasm | - | - | -
r_YGL154C_peptide_translation | 1094 H2O + 547 ATP + 547 GTP + 12 Ala-tRNA(Ala) + 8 Arg-tRNA(Arg) + 14 Asn-tRNA(Asn) + 15 Asp-tRNA(Asp) + 8 Cys-tRNA(Cys) + 8 Gln-tRNA(Gln) + 20 Glu-tRNA(Glu) + 16 Gly-tRNA(Gly) + 2 His-tRNA(His) + 20 Ile-tRNA(Ile) + 29 Leu-tRNA(Leu) + 15 Lys-tRNA(Lys) + 7 Met-tRNA(Met) + 23 Phe-tRNA(Phe) + 10 Pro-tRNA(Pro) + 23 Ser-tRNA(Ser) + 17 Thr-tRNA(Thr) + 3 Trp-tRNA(Trp) + 7 Tyr-tRNA(Tyr) + 16 Val-tRNA(Val) → 1094 H+ + 1094 phosphate + 547 ADP + 547 GDP + 12 tRNA(Ala) + 8 tRNA(Arg) + 14 tRNA(Asn) + 15 tRNA(Asp) + 8 tRNA(Cys) + 8 tRNA(Gln) + 20 tRNA(Glu) + 16 tRNA(Gly) + 2 tRNA(His) + 20 tRNA(Ile) + 29 tRNA(Leu) + 15 tRNA(Lys) + 7 tRNA(Met) + 23 tRNA(Phe) + 10 tRNA(Pro) + 23 tRNA(Ser) + 17 tRNA(Thr) + 3 tRNA(Trp) + 7 tRNA(Tyr) + 16 tRNA(Val) + YGL154C_peptide | cytoplasm | - | - | -
r_YGL156W_peptide_translation | 4338 H2O + 2169 ATP + 2169 GTP + 47 Ala-tRNA(Ala) + 48 Arg-tRNA(Arg) + 57 Asn-tRNA(Asn) + 70 Asp-tRNA(Asp) + 17 Cys-tRNA(Cys) + 44 Gln-tRNA(Gln) + 65 Glu-tRNA(Glu) + 65 Gly-tRNA(Gly) + 27 His-tRNA(His) + 63 Ile-tRNA(Ile) + 87 Leu-tRNA(Leu) + 84 Lys-tRNA(Lys) + 20 Met-tRNA(Met) + 59 Phe-tRNA(Phe) + 47 Pro-tRNA(Pro) + 89 Ser-tRNA(Ser) + 59 Thr-tRNA(Thr) + 26 Trp-tRNA(Trp) + 46 Tyr-tRNA(Tyr) + 64 Val-tRNA(Val) → 4338 H+ + 4338 phosphate + 2169 ADP + 2169 GDP + 47 tRNA(Ala) + 48 tRNA(Arg) + 57 tRNA(Asn) + 70 tRNA(Asp) + 17 tRNA(Cys) + 44 tRNA(Gln) + 65 tRNA(Glu) + 65 tRNA(Gly) + 27 tRNA(His) + 63 tRNA(Ile) + 87 tRNA(Leu) + 84 tRNA(Lys) + 20 tRNA(Met) + 59 tRNA(Phe) + 47 tRNA(Pro) + 89 tRNA(Ser) + 59 tRNA(Thr) + 26 tRNA(Trp) + 46 tRNA(Tyr) + 64 tRNA(Val) + YGL156W_peptide | cytoplasm | - | - | -
r_YGL167C_peptide_translation | 3806 H2O + 1903 ATP + 1903 GTP + 60 Ala-tRNA(Ala) + 35 Arg-tRNA(Arg) + 58 Asn-tRNA(Asn) + 57 Asp-tRNA(Asp) + 14 Cys-tRNA(Cys) + 22 Gln-tRNA(Gln) + 58 Glu-tRNA(Glu) + 55 Gly-tRNA(Gly) + 13 His-tRNA(His) + 74 Ile-tRNA(Ile) + 105 Leu-tRNA(Leu) + 63 Lys-tRNA(Lys) + 32 Met-tRNA(Met) + 43 Phe-tRNA(Phe) + 35 Pro-tRNA(Pro) + 75 Ser-tRNA(Ser) + 66 Thr-tRNA(Thr) + 4 Trp-tRNA(Trp) + 12 Tyr-tRNA(Tyr) + 70 Val-tRNA(Val) → 3806 H+ + 3806 phosphate + 1903 ADP + 1903 GDP + 60 tRNA(Ala) + 35 tRNA(Arg) + 58 tRNA(Asn) + 57 tRNA(Asp) + 14 tRNA(Cys) + 22 tRNA(Gln) + 58 tRNA(Glu) + 55 tRNA(Gly) + 13 tRNA(His) + 74 tRNA(Ile) + 105 tRNA(Leu) + 63 tRNA(Lys) + 32 tRNA(Met) + 43 tRNA(Phe) + 35 tRNA(Pro) + 75 tRNA(Ser) + 66 tRNA(Thr) + 4 tRNA(Trp) + 12 tRNA(Tyr) + 70 tRNA(Val) + YGL167C_peptide | cytoplasm | - | - | -
r_YGL169W_peptide_translation | 1710 H2O + 855 ATP + 855 GTP + 33 Ala-tRNA(Ala) + 21 Arg-tRNA(Arg) + 21 Asn-tRNA(Asn) + 24 Asp-tRNA(Asp) + 5 Cys-tRNA(Cys) + 7 Gln-tRNA(Gln) + 26 Glu-tRNA(Glu) + 25 Gly-tRNA(Gly) + 9 His-tRNA(His) + 33 Ile-tRNA(Ile) + 47 Leu-tRNA(Leu) + 28 Lys-tRNA(Lys) + 6 Met-tRNA(Met) + 14 Phe-tRNA(Phe) + 29 Pro-tRNA(Pro) + 35 Ser-tRNA(Ser) + 27 Thr-tRNA(Thr) + 2 Trp-tRNA(Trp) + 8 Tyr-tRNA(Tyr) + 27 Val-tRNA(Val) → 1710 H+ + 1710 phosphate + 855 ADP + 855 GDP + 33 tRNA(Ala) + 21 tRNA(Arg) + 21 tRNA(Asn) + 24 tRNA(Asp) + 5 tRNA(Cys) + 7 tRNA(Gln) + 26 tRNA(Glu) + 25 tRNA(Gly) + 9 tRNA(His) + 33 tRNA(Ile) + 47 tRNA(Leu) + 28 tRNA(Lys) + 6 tRNA(Met) + 14 tRNA(Phe) + 29 tRNA(Pro) + 35 tRNA(Ser) + 27 tRNA(Thr) + 2 tRNA(Trp) + 8 tRNA(Tyr) + 27 tRNA(Val) + YGL169W_peptide | cytoplasm | - | - | -
r_YGL184C_peptide_translation | 1866 H2O + 933 ATP + 933 GTP + 19 Ala-tRNA(Ala) + 20 Arg-tRNA(Arg) + 32 Asn-tRNA(Asn) + 31 Asp-tRNA(Asp) + 10 Cys-tRNA(Cys) + 15 Gln-tRNA(Gln) + 18 Glu-tRNA(Glu) + 26 Gly-tRNA(Gly) + 12 His-tRNA(His) + 23 Ile-tRNA(Ile) + 54 Leu-tRNA(Leu) + 32 Lys-tRNA(Lys) + 11 Met-tRNA(Met) + 18 Phe-tRNA(Phe) + 21 Pro-tRNA(Pro) + 40 Ser-tRNA(Ser) + 28 Thr-tRNA(Thr) + 3 Trp-tRNA(Trp) + 12 Tyr-tRNA(Tyr) + 41 Val-tRNA(Val) → 1866 H+ + 1866 phosphate + 933 ADP + 933 GDP + 19 tRNA(Ala) + 20 tRNA(Arg) + 32 tRNA(Asn) + 31 tRNA(Asp) + 10 tRNA(Cys) + 15 tRNA(Gln) + 18 tRNA(Glu) + 26 tRNA(Gly) + 12 tRNA(His) + 23 tRNA(Ile) + 54 tRNA(Leu) + 32 tRNA(Lys) + 11 tRNA(Met) + 18 tRNA(Phe) + 21 tRNA(Pro) + 40 tRNA(Ser) + 28 tRNA(Thr) + 3 tRNA(Trp) + 12 tRNA(Tyr) + 41 tRNA(Val) + YGL184C_peptide | cytoplasm | - | - | -
r_YGL186C_peptide_translation | 2322 H2O + 1161 ATP + 1161 GTP + 40 Ala-tRNA(Ala) + 21 Arg-tRNA(Arg) + 20 Asn-tRNA(Asn) + 15 Asp-tRNA(Asp) + 13 Cys-tRNA(Cys) + 9 Gln-tRNA(Gln) + 23 Glu-tRNA(Glu) + 47 Gly-tRNA(Gly) + 10 His-tRNA(His) + 43 Ile-tRNA(Ile) + 55 Leu-tRNA(Leu) + 28 Lys-tRNA(Lys) + 17 Met-tRNA(Met) + 39 Phe-tRNA(Phe) + 17 Pro-tRNA(Pro) + 55 Ser-tRNA(Ser) + 33 Thr-tRNA(Thr) + 18 Trp-tRNA(Trp) + 25 Tyr-tRNA(Tyr) + 52 Val-tRNA(Val) → 2322 H+ + 2322 phosphate + 1161 ADP + 1161 GDP + 40 tRNA(Ala) + 21 tRNA(Arg) + 20 tRNA(Asn) + 15 tRNA(Asp) + 13 tRNA(Cys) + 9 tRNA(Gln) + 23 tRNA(Glu) + 47 tRNA(Gly) + 10 tRNA(His) + 43 tRNA(Ile) + 55 tRNA(Leu) + 28 tRNA(Lys) + 17 tRNA(Met) + 39 tRNA(Phe) + 17 tRNA(Pro) + 55 tRNA(Ser) + 33 tRNA(Thr) + 18 tRNA(Trp) + 25 tRNA(Tyr) + 52 tRNA(Val) + YGL186C_peptide | cytoplasm | - | - | -
r_YGL187C_peptide_translation | 626 H2O + 313 ATP + 313 GTP + 7 Ala-tRNA(Ala) + 8 Arg-tRNA(Arg) + 5 Asn-tRNA(Asn) + 10 Asp-tRNA(Asp) + 4 Cys-tRNA(Cys) + 5 Gln-tRNA(Gln) + 9 Glu-tRNA(Glu) + 13 Gly-tRNA(Gly) + 4 His-tRNA(His) + 7 Ile-tRNA(Ile) + 16 Leu-tRNA(Leu) + 10 Lys-tRNA(Lys) + 4 Met-tRNA(Met) + 3 Phe-tRNA(Phe) + 11 Pro-tRNA(Pro) + 10 Ser-tRNA(Ser) + 12 Thr-tRNA(Thr) + 2 Trp-tRNA(Trp) + 5 Tyr-tRNA(Tyr) + 11 Val-tRNA(Val) → 626 H+ + 626 phosphate + 313 ADP + 313 GDP + 7 tRNA(Ala) + 8 tRNA(Arg) + 5 tRNA(Asn) + 10 tRNA(Asp) + 4 tRNA(Cys) + 5 tRNA(Gln) + 9 tRNA(Glu) + 13 tRNA(Gly) + 4 tRNA(His) + 7 tRNA(Ile) + 16 tRNA(Leu) + 10 tRNA(Lys) + 4 tRNA(Met) + 3 tRNA(Phe) + 11 tRNA(Pro) + 10 tRNA(Ser) + 12 tRNA(Thr) + 2 tRNA(Trp) + 5 tRNA(Tyr) + 11 tRNA(Val) + YGL187C_peptide | cytoplasm | - | - | -
r_YGL191W_peptide_translation | 522 H2O + 261 ATP + 261 GTP + 13 Ala-tRNA(Ala) + 6 Arg-tRNA(Arg) + 6 Asn-tRNA(Asn) + 8 Asp-tRNA(Asp) + Cys-tRNA(Cys) + 2 Gln-tRNA(Gln) + 9 Glu-tRNA(Glu) + 3 Gly-tRNA(Gly) + 7 His-tRNA(His) + 4 Ile-tRNA(Ile) + 7 Leu-tRNA(Leu) + 12 Lys-tRNA(Lys) + 5 Met-tRNA(Met) + 8 Phe-tRNA(Phe) + 10 Pro-tRNA(Pro) + 7 Ser-tRNA(Ser) + 5 Thr-tRNA(Thr) + 5 Trp-tRNA(Trp) + 3 Tyr-tRNA(Tyr) + 9 Val-tRNA(Val) → 522 H+ + 522 phosphate + 261 ADP + 261 GDP + 13 tRNA(Ala) + 6 tRNA(Arg) + 6 tRNA(Asn) + 8 tRNA(Asp) + tRNA(Cys) + 2 tRNA(Gln) + 9 tRNA(Glu) + 3 tRNA(Gly) + 7 tRNA(His) + 4 tRNA(Ile) + 7 tRNA(Leu) + 12 tRNA(Lys) + 5 tRNA(Met) + 8 tRNA(Phe) + 10 tRNA(Pro) + 7 tRNA(Ser) + 5 tRNA(Thr) + 5 tRNA(Trp) + 3 tRNA(Tyr) + 9 tRNA(Val) + YGL191W_peptide | cytoplasm | - | - | -
r_YGL196W_peptide_translation | 1718 H2O + 859 ATP + 859 GTP + 20 Ala-tRNA(Ala) + 15 Arg-tRNA(Arg) + 23 Asn-tRNA(Asn) + 18 Asp-tRNA(Asp) + 13 Cys-tRNA(Cys) + 16 Gln-tRNA(Gln) + 26 Glu-tRNA(Glu) + 24 Gly-tRNA(Gly) + 11 His-tRNA(His) + 20 Ile-tRNA(Ile) + 47 Leu-tRNA(Leu) + 30 Lys-tRNA(Lys) + 8 Met-tRNA(Met) + 19 Phe-tRNA(Phe) + 19 Pro-tRNA(Pro) + 40 Ser-tRNA(Ser) + 28 Thr-tRNA(Thr) + 5 Trp-tRNA(Trp) + 13 Tyr-tRNA(Tyr) + 34 Val-tRNA(Val) → 1718 H+ + 1718 phosphate + 859 ADP + 859 GDP + 20 tRNA(Ala) + 15 tRNA(Arg) + 23 tRNA(Asn) + 18 tRNA(Asp) + 13 tRNA(Cys) + 16 tRNA(Gln) + 26 tRNA(Glu) + 24 tRNA(Gly) + 11 tRNA(His) + 20 tRNA(Ile) + 47 tRNA(Leu) + 30 tRNA(Lys) + 8 tRNA(Met) + 19 tRNA(Phe) + 19 tRNA(Pro) + 40 tRNA(Ser) + 28 tRNA(Thr) + 5 tRNA(Trp) + 13 tRNA(Tyr) + 34 tRNA(Val) + YGL196W_peptide | cytoplasm | - | - | -
r_YGL202W_peptide_translation | 2006 H2O + 1003 ATP + 1003 GTP + 33 Ala-tRNA(Ala) + 16 Arg-tRNA(Arg) + 21 Asn-tRNA(Asn) + 32 Asp-tRNA(Asp) + 4 Cys-tRNA(Cys) + 18 Gln-tRNA(Gln) + 30 Glu-tRNA(Glu) + 30 Gly-tRNA(Gly) + 10 His-tRNA(His) + 32 Ile-tRNA(Ile) + 48 Leu-tRNA(Leu) + 37 Lys-tRNA(Lys) + 7 Met-tRNA(Met) + 25 Phe-tRNA(Phe) + 39 Pro-tRNA(Pro) + 37 Ser-tRNA(Ser) + 28 Thr-tRNA(Thr) + 8 Trp-tRNA(Trp) + 22 Tyr-tRNA(Tyr) + 24 Val-tRNA(Val) → 2006 H+ + 2006 phosphate + 1003 ADP + 1003 GDP + 33 tRNA(Ala) + 16 tRNA(Arg) + 21 tRNA(Asn) + 32 tRNA(Asp) + 4 tRNA(Cys) + 18 tRNA(Gln) + 30 tRNA(Glu) + 30 tRNA(Gly) + 10 tRNA(His) + 32 tRNA(Ile) + 48 tRNA(Leu) + 37 tRNA(Lys) + 7 tRNA(Met) + 25 tRNA(Phe) + 39 tRNA(Pro) + 37 tRNA(Ser) + 28 tRNA(Thr) + 8 tRNA(Trp) + 22 tRNA(Tyr) + 24 tRNA(Val) + YGL202W_peptide | cytoplasm | - | - | -
r_YGL205W_peptide_translation | 2998 H2O + 1499 ATP + 1499 GTP + 47 Ala-tRNA(Ala) + 35 Arg-tRNA(Arg) + 31 Asn-tRNA(Asn) + 55 Asp-tRNA(Asp) + 8 Cys-tRNA(Cys) + 31 Gln-tRNA(Gln) + 29 Glu-tRNA(Glu) + 50 Gly-tRNA(Gly) + 15 His-tRNA(His) + 48 Ile-tRNA(Ile) + 75 Leu-tRNA(Leu) + 56 Lys-tRNA(Lys) + 16 Met-tRNA(Met) + 34 Phe-tRNA(Phe) + 26 Pro-tRNA(Pro) + 57 Ser-tRNA(Ser) + 46 Thr-tRNA(Thr) + 9 Trp-tRNA(Trp) + 31 Tyr-tRNA(Tyr) + 50 Val-tRNA(Val) → 2998 H+ + 2998 phosphate + 1499 ADP + 1499 GDP + 47 tRNA(Ala) + 35 tRNA(Arg) + 31 tRNA(Asn) + 55 tRNA(Asp) + 8 tRNA(Cys) + 31 tRNA(Gln) + 29 tRNA(Glu) + 50 tRNA(Gly) + 15 tRNA(His) + 48 tRNA(Ile) + 75 tRNA(Leu) + 56 tRNA(Lys) + 16 tRNA(Met) + 34 tRNA(Phe) + 26 tRNA(Pro) + 57 tRNA(Ser) + 46 tRNA(Thr) + 9 tRNA(Trp) + 31 tRNA(Tyr) + 50 tRNA(Val) + YGL205W_peptide | cytoplasm | - | - | -
r_YGL224C_peptide_translation | 1126 H2O + 563 ATP + 563 GTP + 16 Ala-tRNA(Ala) + 11 Arg-tRNA(Arg) + 17 Asn-tRNA(Asn) + 20 Asp-tRNA(Asp) + 5 Cys-tRNA(Cys) + 10 Gln-tRNA(Gln) + 16 Glu-tRNA(Glu) + 12 Gly-tRNA(Gly) + 10 His-tRNA(His) + 20 Ile-tRNA(Ile) + 36 Leu-tRNA(Leu) + 19 Lys-tRNA(Lys) + 7 Met-tRNA(Met) + 12 Phe-tRNA(Phe) + 11 Pro-tRNA(Pro) + 16 Ser-tRNA(Ser) + 15 Thr-tRNA(Thr) + Trp-tRNA(Trp) + 12 Tyr-tRNA(Tyr) + 15 Val-tRNA(Val) → 1126 H+ + 1126 phosphate + 563 ADP + 563 GDP + 16 tRNA(Ala) + 11 tRNA(Arg) + 17 tRNA(Asn) + 20 tRNA(Asp) + 5 tRNA(Cys) + 10 tRNA(Gln) + 16 tRNA(Glu) + 12 tRNA(Gly) + 10 tRNA(His) + 20 tRNA(Ile) + 36 tRNA(Leu) + 19 tRNA(Lys) + 7 tRNA(Met) + 12 tRNA(Phe) + 11 tRNA(Pro) + 16 tRNA(Ser) + 15 tRNA(Thr) + tRNA(Trp) + 12 tRNA(Tyr) + 15 tRNA(Val) + YGL224C_peptide | cytoplasm | - | - | -
r_YGL225W_peptide_translation | 1354 H2O + 677 ATP + 677 GTP + 29 Ala-tRNA(Ala) + 7 Arg-tRNA(Arg) + 20 Asn-tRNA(Asn) + 8 Asp-tRNA(Asp) + 6 Cys-tRNA(Cys) + 8 Gln-tRNA(Gln) + 5 Glu-tRNA(Glu) + 19 Gly-tRNA(Gly) + 2 His-tRNA(His) + 28 Ile-tRNA(Ile) + 41 Leu-tRNA(Leu) + 17 Lys-tRNA(Lys) + 13 Met-tRNA(Met) + 26 Phe-tRNA(Phe) + 9 Pro-tRNA(Pro) + 37 Ser-tRNA(Ser) + 20 Thr-tRNA(Thr) + 6 Trp-tRNA(Trp) + 11 Tyr-tRNA(Tyr) + 26 Val-tRNA(Val) → 1354 H+ + 1354 phosphate + 677 ADP + 677 GDP + 29 tRNA(Ala) + 7 tRNA(Arg) + 20 tRNA(Asn) + 8 tRNA(Asp) + 6 tRNA(Cys) + 8 tRNA(Gln) + 5 tRNA(Glu) + 19 tRNA(Gly) + 2 tRNA(His) + 28 tRNA(Ile) + 41 tRNA(Leu) + 17 tRNA(Lys) + 13 tRNA(Met) + 26 tRNA(Phe) + 9 tRNA(Pro) + 37 tRNA(Ser) + 20 tRNA(Thr) + 6 tRNA(Trp) + 11 tRNA(Tyr) + 26 tRNA(Val) + YGL225W_peptide | cytoplasm | - | - | -
r_YGL234W_peptide_translation | 3214 H2O + 1607 ATP + 1607 GTP + 68 Ala-tRNA(Ala) + 28 Arg-tRNA(Arg) + 33 Asn-tRNA(Asn) + 55 Asp-tRNA(Asp) + 6 Cys-tRNA(Cys) + 33 Gln-tRNA(Gln) + 38 Glu-tRNA(Glu) + 76 Gly-tRNA(Gly) + 17 His-tRNA(His) + 53 Ile-tRNA(Ile) + 69 Leu-tRNA(Leu) + 38 Lys-tRNA(Lys) + 18 Met-tRNA(Met) + 30 Phe-tRNA(Phe) + 40 Pro-tRNA(Pro) + 48 Ser-tRNA(Ser) + 50 Thr-tRNA(Thr) + 6 Trp-tRNA(Trp) + 18 Tyr-tRNA(Tyr) + 79 Val-tRNA(Val) → 3214 H+ + 3214 phosphate + 1607 ADP + 1607 GDP + 68 tRNA(Ala) + 28 tRNA(Arg) + 33 tRNA(Asn) + 55 tRNA(Asp) + 6 tRNA(Cys) + 33 tRNA(Gln) + 38 tRNA(Glu) + 76 tRNA(Gly) + 17 tRNA(His) + 53 tRNA(Ile) + 69 tRNA(Leu) + 38 tRNA(Lys) + 18 tRNA(Met) + 30 tRNA(Phe) + 40 tRNA(Pro) + 48 tRNA(Ser) + 50 tRNA(Thr) + 6 tRNA(Trp) + 18 tRNA(Tyr) + 79 tRNA(Val) + YGL234W_peptide | cytoplasm | - | - | -
r_YGL245W_peptide_translation | 2838 H2O + 1419 ATP + 1419 GTP + 52 Ala-tRNA(Ala) + 36 Arg-tRNA(Arg) + 36 Asn-tRNA(Asn) + 64 Asp-tRNA(Asp) + 7 Cys-tRNA(Cys) + 16 Gln-tRNA(Gln) + 44 Glu-tRNA(Glu) + 36 Gly-tRNA(Gly) + 14 His-tRNA(His) + 48 Ile-tRNA(Ile) + 60 Leu-tRNA(Leu) + 72 Lys-tRNA(Lys) + 17 Met-tRNA(Met) + 28 Phe-tRNA(Phe) + 30 Pro-tRNA(Pro) + 28 Ser-tRNA(Ser) + 36 Thr-tRNA(Thr) + 12 Trp-tRNA(Trp) + 23 Tyr-tRNA(Tyr) + 50 Val-tRNA(Val) → 2838 H+ + 2838 phosphate + 1419 ADP + 1419 GDP + 52 tRNA(Ala) + 36 tRNA(Arg) + 36 tRNA(Asn) + 64 tRNA(Asp) + 7 tRNA(Cys) + 16 tRNA(Gln) + 44 tRNA(Glu) + 36 tRNA(Gly) + 14 tRNA(His) + 48 tRNA(Ile) + 60 tRNA(Leu) + 72 tRNA(Lys) + 17 tRNA(Met) + 28 tRNA(Phe) + 30 tRNA(Pro) + 28 tRNA(Ser) + 36 tRNA(Thr) + 12 tRNA(Trp) + 23 tRNA(Tyr) + 50 tRNA(Val) + YGL245W_peptide | cytoplasm | - | - | -
r_YGL248W_peptide_translation | 1482 H2O + 741 ATP + 741 GTP + 11 Ala-tRNA(Ala) + 16 Arg-tRNA(Arg) + 16 Asn-tRNA(Asn) + 18 Asp-tRNA(Asp) + 7 Cys-tRNA(Cys) + 12 Gln-tRNA(Gln) + 33 Glu-tRNA(Glu) + 24 Gly-tRNA(Gly) + 13 His-tRNA(His) + 28 Ile-tRNA(Ile) + 43 Leu-tRNA(Leu) + 25 Lys-tRNA(Lys) + 5 Met-tRNA(Met) + 15 Phe-tRNA(Phe) + 19 Pro-tRNA(Pro) + 26 Ser-tRNA(Ser) + 19 Thr-tRNA(Thr) + 4 Trp-tRNA(Trp) + 13 Tyr-tRNA(Tyr) + 23 Val-tRNA(Val) → 1482 H+ + 1482 phosphate + 741 ADP + 741 GDP + 11 tRNA(Ala) + 16 tRNA(Arg) + 16 tRNA(Asn) + 18 tRNA(Asp) + 7 tRNA(Cys) + 12 tRNA(Gln) + 33 tRNA(Glu) + 24 tRNA(Gly) + 13 tRNA(His) + 28 tRNA(Ile) + 43 tRNA(Leu) + 25 tRNA(Lys) + 5 tRNA(Met) + 15 tRNA(Phe) + 19 tRNA(Pro) + 26 tRNA(Ser) + 19 tRNA(Thr) + 4 tRNA(Trp) + 13 tRNA(Tyr) + 23 tRNA(Val) + YGL248W_peptide | cytoplasm | - | - | -
r_YGL253W_peptide_translation | 1950 H2O + 975 ATP + 975 GTP + 34 Ala-tRNA(Ala) + 19 Arg-tRNA(Arg) + 19 Asn-tRNA(Asn) + 34 Asp-tRNA(Asp) + 4 Cys-tRNA(Cys) + 22 Gln-tRNA(Gln) + 32 Glu-tRNA(Glu) + 41 Gly-tRNA(Gly) + 5 His-tRNA(His) + 40 Ile-tRNA(Ile) + 35 Leu-tRNA(Leu) + 35 Lys-tRNA(Lys) + 14 Met-tRNA(Met) + 24 Phe-tRNA(Phe) + 29 Pro-tRNA(Pro) + 25 Ser-tRNA(Ser) + 30 Thr-tRNA(Thr) + 4 Trp-tRNA(Trp) + 16 Tyr-tRNA(Tyr) + 25 Val-tRNA(Val) → 1950 H+ + 1950 phosphate + 975 ADP + 975 GDP + 34 tRNA(Ala) + 19 tRNA(Arg) + 19 tRNA(Asn) + 34 tRNA(Asp) + 4 tRNA(Cys) + 22 tRNA(Gln) + 32 tRNA(Glu) + 41 tRNA(Gly) + 5 tRNA(His) + 40 tRNA(Ile) + 35 tRNA(Leu) + 35 tRNA(Lys) + 14 tRNA(Met) + 24 tRNA(Phe) + 29 tRNA(Pro) + 25 tRNA(Ser) + 30 tRNA(Thr) + 4 tRNA(Trp) + 16 tRNA(Tyr) + 25 tRNA(Val) + YGL253W_peptide | cytoplasm | - | - | -
r_YGL255W_peptide_translation | 1510 H2O + 755 ATP + 755 GTP + 26 Ala-tRNA(Ala) + 13 Arg-tRNA(Arg) + 14 Asn-tRNA(Asn) + 18 Asp-tRNA(Asp) + 6 Cys-tRNA(Cys) + 8 Gln-tRNA(Gln) + 14 Glu-tRNA(Glu) + 34 Gly-tRNA(Gly) + 7 His-tRNA(His) + 23 Ile-tRNA(Ile) + 37 Leu-tRNA(Leu) + 12 Lys-tRNA(Lys) + 8 Met-tRNA(Met) + 25 Phe-tRNA(Phe) + 12 Pro-tRNA(Pro) + 30 Ser-tRNA(Ser) + 29 Thr-tRNA(Thr) + 11 Trp-tRNA(Trp) + 16 Tyr-tRNA(Tyr) + 34 Val-tRNA(Val) → 1510 H+ + 1510 phosphate + 755 ADP + 755 GDP + 26 tRNA(Ala) + 13 tRNA(Arg) + 14 tRNA(Asn) + 18 tRNA(Asp) + 6 tRNA(Cys) + 8 tRNA(Gln) + 14 tRNA(Glu) + 34 tRNA(Gly) + 7 tRNA(His) + 23 tRNA(Ile) + 37 tRNA(Leu) + 12 tRNA(Lys) + 8 tRNA(Met) + 25 tRNA(Phe) + 12 tRNA(Pro) + 30 tRNA(Ser) + 29 tRNA(Thr) + 11 tRNA(Trp) + 16 tRNA(Tyr) + 34 tRNA(Val) + YGL255W_peptide | cytoplasm | - | - | -
r_YGL256W_peptide_translation | 1534 H2O + 767 ATP + 767 GTP + 49 Ala-tRNA(Ala) + 7 Arg-tRNA(Arg) + 24 Asn-tRNA(Asn) + 18 Asp-tRNA(Asp) + 6 Cys-tRNA(Cys) + 10 Gln-tRNA(Gln) + 26 Glu-tRNA(Glu) + 27 Gly-tRNA(Gly) + 12 His-tRNA(His) + 28 Ile-tRNA(Ile) + 33 Leu-tRNA(Leu) + 28 Lys-tRNA(Lys) + 11 Met-tRNA(Met) + 11 Phe-tRNA(Phe) + 17 Pro-tRNA(Pro) + 16 Ser-tRNA(Ser) + 24 Thr-tRNA(Thr) + 13 Tyr-tRNA(Tyr) + 23 Val-tRNA(Val) → 1534 H+ + 1534 phosphate + 767 ADP + 767 GDP + 49 tRNA(Ala) + 7 tRNA(Arg) + 24 tRNA(Asn) + 18 tRNA(Asp) + 6 tRNA(Cys) + 10 tRNA(Gln) + 26 tRNA(Glu) + 27 tRNA(Gly) + 12 tRNA(His) + 28 tRNA(Ile) + 33 tRNA(Leu) + 28 tRNA(Lys) + 11 tRNA(Met) + 11 tRNA(Phe) + 17 tRNA(Pro) + 16 tRNA(Ser) + 24 tRNA(Thr) + 13 tRNA(Tyr) + 23 tRNA(Val) + YGL256W_peptide | cytoplasm | - | - | -
r_YGR007W_peptide_translation | 1298 H2O + 649 ATP + 649 GTP + 16 Ala-tRNA(Ala) + 14 Arg-tRNA(Arg) + 11 Asn-tRNA(Asn) + 29 Asp-tRNA(Asp) + 9 Cys-tRNA(Cys) + 11 Gln-tRNA(Gln) + 17 Glu-tRNA(Glu) + 18 Gly-tRNA(Gly) + 13 His-tRNA(His) + 18 Ile-tRNA(Ile) + 19 Leu-tRNA(Leu) + 25 Lys-tRNA(Lys) + 11 Met-tRNA(Met) + 10 Phe-tRNA(Phe) + 9 Pro-tRNA(Pro) + 20 Ser-tRNA(Ser) + 23 Thr-tRNA(Thr) + 3 Trp-tRNA(Trp) + 18 Tyr-tRNA(Tyr) + 30 Val-tRNA(Val) → 1298 H+ + 1298 phosphate + 649 ADP + 649 GDP + 16 tRNA(Ala) + 14 tRNA(Arg) + 11 tRNA(Asn) + 29 tRNA(Asp) + 9 tRNA(Cys) + 11 tRNA(Gln) + 17 tRNA(Glu) + 18 tRNA(Gly) + 13 tRNA(His) + 18 tRNA(Ile) + 19 tRNA(Leu) + 25 tRNA(Lys) + 11 tRNA(Met) + 10 tRNA(Phe) + 9 tRNA(Pro) + 20 tRNA(Ser) + 23 tRNA(Thr) + 3 tRNA(Trp) + 18 tRNA(Tyr) + 30 tRNA(Val) + YGR007W_peptide | cytoplasm | - | - | -
r_YGR010W_peptide_translation | 1586 H2O + 793 ATP + 793 GTP + 16 Ala-tRNA(Ala) + 22 Arg-tRNA(Arg) + 19 Asn-tRNA(Asn) + 27 Asp-tRNA(Asp) + 4 Cys-tRNA(Cys) + 16 Gln-tRNA(Gln) + 26 Glu-tRNA(Glu) + 20 Gly-tRNA(Gly) + 13 His-tRNA(His) + 30 Ile-tRNA(Ile) + 37 Leu-tRNA(Leu) + 19 Lys-tRNA(Lys) + 14 Met-tRNA(Met) + 11 Phe-tRNA(Phe) + 25 Pro-tRNA(Pro) + 34 Ser-tRNA(Ser) + 19 Thr-tRNA(Thr) + 3 Trp-tRNA(Trp) + 16 Tyr-tRNA(Tyr) + 25 Val-tRNA(Val) → 1586 H+ + 1586 phosphate + 793 ADP + 793 GDP + 16 tRNA(Ala) + 22 tRNA(Arg) + 19 tRNA(Asn) + 27 tRNA(Asp) + 4 tRNA(Cys) + 16 tRNA(Gln) + 26 tRNA(Glu) + 20 tRNA(Gly) + 13 tRNA(His) + 30 tRNA(Ile) + 37 tRNA(Leu) + 19 tRNA(Lys) + 14 tRNA(Met) + 11 tRNA(Phe) + 25 tRNA(Pro) + 34 tRNA(Ser) + 19 tRNA(Thr) + 3 tRNA(Trp) + 16 tRNA(Tyr) + 25 tRNA(Val) + YGR010W_peptide | cytoplasm | - | - | -
r_YGR012W_peptide_translation | 1578 H2O + 789 ATP + 789 GTP + 37 Ala-tRNA(Ala) + 17 Arg-tRNA(Arg) + 24 Asn-tRNA(Asn) + 16 Asp-tRNA(Asp) + 8 Cys-tRNA(Cys) + 9 Gln-tRNA(Gln) + 26 Glu-tRNA(Glu) + 33 Gly-tRNA(Gly) + 10 His-tRNA(His) + 33 Ile-tRNA(Ile) + 27 Leu-tRNA(Leu) + 29 Lys-tRNA(Lys) + 5 Met-tRNA(Met) + 11 Phe-tRNA(Phe) + 12 Pro-tRNA(Pro) + 27 Ser-tRNA(Ser) + 21 Thr-tRNA(Thr) + 4 Trp-tRNA(Trp) + 13 Tyr-tRNA(Tyr) + 32 Val-tRNA(Val) → 1578 H+ + 1578 phosphate + 789 ADP + 789 GDP + 37 tRNA(Ala) + 17 tRNA(Arg) + 24 tRNA(Asn) + 16 tRNA(Asp) + 8 tRNA(Cys) + 9 tRNA(Gln) + 26 tRNA(Glu) + 33 tRNA(Gly) + 10 tRNA(His) + 33 tRNA(Ile) + 27 tRNA(Leu) + 29 tRNA(Lys) + 5 tRNA(Met) + 11 tRNA(Phe) + 12 tRNA(Pro) + 27 tRNA(Ser) + 21 tRNA(Thr) + 4 tRNA(Trp) + 13 tRNA(Tyr) + 32 tRNA(Val) + YGR012W_peptide | cytoplasm | - | - | -
r_YGR019W_peptide_translation | 1890 H2O + 945 ATP + 945 GTP + 41 Ala-tRNA(Ala) + 17 Arg-tRNA(Arg) + 19 Asn-tRNA(Asn) + 30 Asp-tRNA(Asp) + 8 Cys-tRNA(Cys) + 19 Gln-tRNA(Gln) + 31 Glu-tRNA(Glu) + 31 Gly-tRNA(Gly) + 12 His-tRNA(His) + 29 Ile-tRNA(Ile) + 44 Leu-tRNA(Leu) + 40 Lys-tRNA(Lys) + 5 Met-tRNA(Met) + 23 Phe-tRNA(Phe) + 29 Pro-tRNA(Pro) + 28 Ser-tRNA(Ser) + 18 Thr-tRNA(Thr) + 6 Trp-tRNA(Trp) + 22 Tyr-tRNA(Tyr) + 20 Val-tRNA(Val) → 1890 H+ + 1890 phosphate + 945 ADP + 945 GDP + 41 tRNA(Ala) + 17 tRNA(Arg) + 19 tRNA(Asn) + 30 tRNA(Asp) + 8 tRNA(Cys) + 19 tRNA(Gln) + 31 tRNA(Glu) + 31 tRNA(Gly) + 12 tRNA(His) + 29 tRNA(Ile) + 44 tRNA(Leu) + 40 tRNA(Lys) + 5 tRNA(Met) + 23 tRNA(Phe) + 29 tRNA(Pro) + 28 tRNA(Ser) + 18 tRNA(Thr) + 6 tRNA(Trp) + 22 tRNA(Tyr) + 20 tRNA(Val) + YGR019W_peptide | cytoplasm | - | - | -
r_YGR020C_peptide_translation | 478 H2O + 239 ATP + 239 GTP + 9 Ala-tRNA(Ala) + 6 Arg-tRNA(Arg) + 5 Asn-tRNA(Asn) + 9 Asp-tRNA(Asp) + 4 Gln-tRNA(Gln) + 13 Glu-tRNA(Glu) + 5 Gly-tRNA(Gly) + 3 His-tRNA(His) + 12 Ile-tRNA(Ile) + 9 Leu-tRNA(Leu) + 9 Lys-tRNA(Lys) + 2 Met-tRNA(Met) + 7 Phe-tRNA(Phe) + 5 Pro-tRNA(Pro) + 3 Ser-tRNA(Ser) + 11 Thr-tRNA(Thr) + 2 Tyr-tRNA(Tyr) + 5 Val-tRNA(Val) → 478 H+ + 478 phosphate + 239 ADP + 239 GDP + 9 tRNA(Ala) + 6 tRNA(Arg) + 5 tRNA(Asn) + 9 tRNA(Asp) + 4 tRNA(Gln) + 13 tRNA(Glu) + 5 tRNA(Gly) + 3 tRNA(His) + 12 tRNA(Ile) + 9 tRNA(Leu) + 9 tRNA(Lys) + 2 tRNA(Met) + 7 tRNA(Phe) + 5 tRNA(Pro) + 3 tRNA(Ser) + 11 tRNA(Thr) + 2 tRNA(Tyr) + 5 tRNA(Val) + YGR020C_peptide | cytoplasm | - | - | -
r_YGR032W_peptide_translation | 7586 H2O + 3793 ATP + 3793 GTP + 128 Ala-tRNA(Ala) + 101 Arg-tRNA(Arg) + 80 Asn-tRNA(Asn) + 98 Asp-tRNA(Asp) + 32 Cys-tRNA(Cys) + 81 Gln-tRNA(Gln) + 95 Glu-tRNA(Glu) + 120 Gly-tRNA(Gly) + 43 His-tRNA(His) + 132 Ile-tRNA(Ile) + 174 Leu-tRNA(Leu) + 83 Lys-tRNA(Lys) + 54 Met-tRNA(Met) + 116 Phe-tRNA(Phe) + 94 Pro-tRNA(Pro) + 122 Ser-tRNA(Ser) + 103 Thr-tRNA(Thr) + 37 Trp-tRNA(Trp) + 102 Tyr-tRNA(Tyr) + 101 Val-tRNA(Val) → 7586 H+ + 7586 phosphate + 3793 ADP + 3793 GDP + 128 tRNA(Ala) + 101 tRNA(Arg) + 80 tRNA(Asn) + 98 tRNA(Asp) + 32 tRNA(Cys) + 81 tRNA(Gln) + 95 tRNA(Glu) + 120 tRNA(Gly) + 43 tRNA(His) + 132 tRNA(Ile) + 174 tRNA(Leu) + 83 tRNA(Lys) + 54 tRNA(Met) + 116 tRNA(Phe) + 94 tRNA(Pro) + 122 tRNA(Ser) + 103 tRNA(Thr) + 37 tRNA(Trp) + 102 tRNA(Tyr) + 101 tRNA(Val) + YGR032W_peptide | cytoplasm | - | - | -